Pathway: Purine metabolism - Micromonospora sp. B006
KEGG pathway micb00230
Organism: Micromonospora sp. B006 (Prokaryotes > Bacteria > Actinomycetota > Micromonospora)
Genes are placed on KEGG's reference pathway by orthology. The organism may not use every step.
Class: Metabolism > Nucleotide metabolism

De novo purine biosynthesis, PRPP + glutamine => IMP (module M00048, complete in this genome):
(1) 5-Phospho-alpha-D-ribose 1-diphosphate + L-Glutamine => 5-Phosphoribosylamine. 5-Phosphoribosylamine + Diphosphate + L-Glutamate <=> L-Glutamine + 5-Phospho-alpha-D-ribose 1-diphosphate + H2O (R01072, EC 2.4.2.14). Catalysed by amidophosphoribosyltransferase: MicB006_0211.
(2) 5-Phosphoribosylamine => 5'-Phosphoribosylglycinamide. ATP + 5-Phosphoribosylamine + Glycine <=> ADP + Orthophosphate + 5'-Phosphoribosylglycinamide (R04144, EC 6.3.4.13). Catalysed by phosphoribosylamine---glycine ligase: MicB006_0186.
(3) 5'-Phosphoribosylglycinamide => 5'-Phosphoribosyl-N-formylglycinamide. 10-Formyltetrahydrofolate + 5'-Phosphoribosylglycinamide <=> Tetrahydrofolate + 5'-Phosphoribosyl-N-formylglycinamide (R04325, EC 2.1.2.2). Catalysed by phosphoribosylglycinamide formyltransferase 1: MicB006_4400.
(4) 5'-Phosphoribosyl-N-formylglycinamide => 2-(Formamido)-N1-(5'-phosphoribosyl)acetamidine. ATP + 5'-Phosphoribosyl-N-formylglycinamide + L-Glutamine + H2O <=> ADP + Orthophosphate + 2-(Formamido)-N1-(5'-phosphoribosyl)acetamidine + L-Glutamate (R04463, EC 6.3.5.3). Catalysed by phosphoribosylformylglycinamidine synthase subunit PurS: MicB006_0204; phosphoribosylformylglycinamidine synthase subunit PurQ / glutaminase: MicB006_0205; phosphoribosylformylglycinamidine synthase subunit PurL: MicB006_0206.
(5) 2-(Formamido)-N1-(5'-phosphoribosyl)acetamidine => Aminoimidazole ribotide. ATP + 2-(Formamido)-N1-(5'-phosphoribosyl)acetamidine <=> ADP + Orthophosphate + Aminoimidazole ribotide (R04208, EC 6.3.3.1). Catalysed by phosphoribosylformylglycinamidine cyclo-ligase: MicB006_0212.
(6) Aminoimidazole ribotide => 5-Carboxyamino-1-(5-phospho-D-ribosyl)imidazole. ATP + Aminoimidazole ribotide + HCO3- <=> ADP + Orthophosphate + 5-Carboxyamino-1-(5-phospho-D-ribosyl)imidazole (R07404, EC 6.3.4.18). Catalysed by 5-(carboxyamino)imidazole ribonucleotide synthase: MicB006_0984.
(7) 5-Carboxyamino-1-(5-phospho-D-ribosyl)imidazole <=> 1-(5-Phospho-D-ribosyl)-5-amino-4-imidazolecarboxylate (R07405, EC 5.4.99.18). Catalysed by 5-(carboxyamino)imidazole ribonucleotide mutase: MicB006_0985.
(8) 1-(5-Phospho-D-ribosyl)-5-amino-4-imidazolecarboxylate <=> 1-(5'-Phosphoribosyl)-5-amino-4-(N-succinocarboxamide)-imidazole. ATP + 1-(5-Phospho-D-ribosyl)-5-amino-4-imidazolecarboxylate + L-Aspartate <=> ADP + Orthophosphate + 1-(5'-Phosphoribosyl)-5-amino-4-(N-succinocarboxamide)-imidazole (R04591, EC 6.3.2.6). Catalysed by phosphoribosylaminoimidazole-succinocarboxamide synthase: MicB006_4286.
(9) 1-(5'-Phosphoribosyl)-5-amino-4-(N-succinocarboxamide)-imidazole <=> 1-(5'-Phosphoribosyl)-5-amino-4-imidazolecarboxamide. 1-(5'-Phosphoribosyl)-5-amino-4-(N-succinocarboxamide)-imidazole <=> Fumarate + 1-(5'-Phosphoribosyl)-5-amino-4-imidazolecarboxamide (R04559, EC 4.3.2.2). Catalysed by adenylosuccinate lyase: MicB006_0201.
(10) 1-(5'-Phosphoribosyl)-5-amino-4-imidazolecarboxamide => 1-(5'-Phosphoribosyl)-5-formamido-4-imidazolecarboxamide. 10-Formyltetrahydrofolate + 1-(5'-Phosphoribosyl)-5-amino-4-imidazolecarboxamide <=> Tetrahydrofolate + 1-(5'-Phosphoribosyl)-5-formamido-4-imidazolecarboxamide (R04560, EC 2.1.2.3). Catalysed by phosphoribosylaminoimidazolecarboxamide formyltransferase / IMP cyclohydrolase: MicB006_4399.
(11) 1-(5'-Phosphoribosyl)-5-formamido-4-imidazolecarboxamide <=> IMP. IMP + H2O <=> 1-(5'-Phosphoribosyl)-5-formamido-4-imidazolecarboxamide (R01127, EC 3.5.4.10). Catalysed by phosphoribosylaminoimidazolecarboxamide formyltransferase / IMP cyclohydrolase: MicB006_4399.

Guanine ribonucleotide biosynthesis, IMP => GDP,GTP (module M00050, complete in this genome):
(1) IMP => Xanthosine 5'-phosphate. IMP + NAD+ + H2O <=> Xanthosine 5'-phosphate + NADH + H+ (R01130, EC 1.1.1.205). Catalysed by IMP dehydrogenase: MicB006_4432, MicB006_4433.
(2) Xanthosine 5'-phosphate => GMP. ATP + Xanthosine 5'-phosphate + Ammonia <=> AMP + Diphosphate + GMP (R01230, EC 6.3.5.2). Catalysed by GMP synthase (glutamine-hydrolysing): MicB006_4427. Alternatively: ATP + Xanthosine 5'-phosphate + L-Glutamine + H2O <=> AMP + Diphosphate + GMP + L-Glutamate (R01231, EC 6.3.5.2). Catalysed by GMP synthase (glutamine-hydrolysing): MicB006_4427.
(3) GMP <=> GDP. ATP + GMP <=> ADP + GDP (R00332, EC 2.7.4.8). Catalysed by guanylate kinase: MicB006_5406.
(4) GDP <=> GTP. ATP + GDP <=> ADP + GTP (R00330, EC 2.7.4.6). Catalysed by nucleoside-diphosphate kinase: MicB006_3923.

Adenine ribonucleotide biosynthesis, IMP => ADP,ATP (module M00049, complete in this genome):
(1) IMP => N6-(1,2-Dicarboxyethyl)-AMP. GTP + IMP + L-Aspartate <=> GDP + Orthophosphate + N6-(1,2-Dicarboxyethyl)-AMP (R01135, EC 6.3.4.4). Catalysed by adenylosuccinate synthase: MicB006_0184, MicB006_0192.
(2) N6-(1,2-Dicarboxyethyl)-AMP => AMP. N6-(1,2-Dicarboxyethyl)-AMP <=> Fumarate + AMP (R01083, EC 4.3.2.2). Catalysed by adenylosuccinate lyase: MicB006_0201.
(3) AMP <=> ADP. ATP + AMP <=> 2 ADP (R00127, EC 2.7.4.3). Catalysed by adenylate kinase: MicB006_4516, MicB006_0750.
(4) ADP <=> ATP. ATP + NDP <=> ADP + Nucleoside triphosphate (R00331, EC 2.7.4.6). Catalysed by nucleoside-diphosphate kinase: MicB006_3923.

Deoxyribonucleotide biosynthesis, ADP/GDP/CDP/UDP => dATP/dGTP/dCTP/dUTP (module M00053, complete in this genome):
(1) ADP => dADP. dADP + Thioredoxin disulfide + H2O <=> Thioredoxin + ADP (R02017, EC 1.17.4.1). Catalysed by ribonucleoside-diphosphate reductase alpha chain: MicB006_2725, MicB006_1585; ribonucleoside-diphosphate reductase beta chain: MicB006_2726.
(2) dADP <=> dATP. ATP + dADP <=> ADP + dATP (R01137, EC 2.7.4.6). Catalysed by nucleoside-diphosphate kinase: MicB006_3923.
(3) New starting compound: GDP => dGDP. dGDP + Thioredoxin disulfide + H2O <=> GDP + Thioredoxin (R02019, EC 1.17.4.1). Catalysed by ribonucleoside-diphosphate reductase alpha chain: MicB006_2725, MicB006_1585; ribonucleoside-diphosphate reductase beta chain: MicB006_2726.
(4) dGDP <=> dGTP. ATP + dGDP <=> ADP + dGTP (R01857, EC 2.7.4.6). Catalysed by nucleoside-diphosphate kinase: MicB006_3923.
(5) New starting compound: CDP => dCDP. dCDP + Thioredoxin disulfide + H2O <=> Thioredoxin + CDP (R02024, EC 1.17.4.1). Catalysed by ribonucleoside-diphosphate reductase alpha chain: MicB006_2725, MicB006_1585; ribonucleoside-diphosphate reductase beta chain: MicB006_2726.
(6) dCDP => dCTP. ATP + dCDP <=> ADP + dCTP (R02326, EC 2.7.4.6). Catalysed by nucleoside-diphosphate kinase: MicB006_3923.
(7) New starting compound: UDP => dUDP. dUDP + Thioredoxin disulfide + H2O <=> Thioredoxin + UDP (R02018, EC 1.17.4.1). Catalysed by ribonucleoside-diphosphate reductase alpha chain: MicB006_2725, MicB006_1585; ribonucleoside-diphosphate reductase beta chain: MicB006_2726.
(8) dUDP => dUTP. ATP + dUDP <=> ADP + dUTP (R02331, EC 2.7.4.6). Catalysed by nucleoside-diphosphate kinase: MicB006_3923.

Adenine ribonucleotide degradation, AMP => Urate (module M00958, partly present):
(1) AMP => IMP. Reaction R00181. No gene is listed for this step.
(2) IMP => Inosine. IMP + H2O <=> Inosine + Orthophosphate (R01126, EC 3.1.3.5). Catalysed by 5'-nucleotidase: MicB006_1980; 5'-nucleotidase: MicB006_3231; 5'/3'-nucleotidase: MicB006_5080.
(3) From the substrate of step 1: AMP => Adenosine. AMP + H2O <=> Adenosine + Orthophosphate (R00183, EC 3.1.3.5). Catalysed by 5'-nucleotidase: MicB006_1980; 5'-nucleotidase: MicB006_3231; 5'/3'-nucleotidase: MicB006_5080.
(4) Adenosine => Inosine. Adenosine + H2O <=> Inosine + Ammonia (R01560, EC 3.5.4.4). Catalysed by adenosine deaminase: MicB006_0822.
(5) Inosine <=> Hypoxanthine. Inosine + Orthophosphate <=> Hypoxanthine + alpha-D-Ribose 1-phosphate (R01863, EC 2.4.2.1). Catalysed by purine-nucleoside phosphorylase: MicB006_2014.
(6) Hypoxanthine => Xanthine. Reaction R01768 or R01769. No gene is listed for this step.
(7) Xanthine => Urate. Reaction R02103 or R02107. No gene is listed for this step.

Guanine ribonucleotide degradation, GMP => Urate (module M00959, partly present):
(1) GMP => Guanosine. GMP + H2O <=> Guanosine + Orthophosphate (R01227, EC 3.1.3.5). Catalysed by 5'-nucleotidase: MicB006_1980; 5'-nucleotidase: MicB006_3231; 5'/3'-nucleotidase: MicB006_5080.
(2) Guanosine <=> Guanine. Guanosine + Orthophosphate <=> Guanine + alpha-D-Ribose 1-phosphate (R02147, EC 2.4.2.1). Catalysed by purine-nucleoside phosphorylase: MicB006_2014.
(3) Guanine => Xanthine. Reaction R01676. No gene is listed for this step.
(4) Xanthine => Urate. Reaction R02103 or R02107. No gene is listed for this step.

Further reactions:
- (S)-Allantoin <=> Allantoate. (S)-Allantoin + H2O <=> Allantoate (R02425, EC 3.5.2.5). Catalysed by allantoinase: MicB006_2860.
- D-Ribose 5-phosphate => 5-Phospho-alpha-D-ribose 1-diphosphate. ATP + D-Ribose 5-phosphate <=> AMP + 5-Phospho-alpha-D-ribose 1-diphosphate (R01049, EC 2.7.6.1). Catalysed by ribose-phosphate pyrophosphokinase: MicB006_4284, MicB006_0788.
- 1-(5'-Phosphoribosyl)-5-amino-4-imidazolecarboxamide <=> 5-Amino-4-imidazolecarboxyamide. 1-(5'-Phosphoribosyl)-5-amino-4-imidazolecarboxamide + Diphosphate <=> 5-Amino-4-imidazolecarboxyamide + 5-Phospho-alpha-D-ribose 1-diphosphate (R04378, EC 2.4.2.7). Catalysed by adenine phosphoribosyltransferase: MicB006_0122, MicB006_5362.
- Hypoxanthine => IMP. IMP + Diphosphate <=> Hypoxanthine + 5-Phospho-alpha-D-ribose 1-diphosphate (R01132, EC 2.4.2.8). Catalysed by hypoxanthine phosphoribosyltransferase: MicB006_1932.
- Adenine <=> Deoxyadenosine. Deoxyadenosine + Orthophosphate <=> Adenine + 2-Deoxy-D-ribose 1-phosphate (R02557, EC 2.4.2.1). Catalysed by purine-nucleoside phosphorylase: MicB006_2014.
- dAMP <=> dADP. ATP + dAMP <=> ADP + dADP (R01547, EC 2.7.4.3). Catalysed by adenylate kinase: MicB006_4516, MicB006_0750.
- dAMP <=> Deoxyadenosine. dAMP + H2O <=> Deoxyadenosine + Orthophosphate (R02088, EC 3.1.3.5). Catalysed by 5'-nucleotidase: MicB006_1980; 5'-nucleotidase: MicB006_3231; 5'/3'-nucleotidase: MicB006_5080.
- Deoxyadenosine => Deoxyinosine. Deoxyadenosine + H2O <=> Deoxyinosine + Ammonia (R02556, EC 3.5.4.4). Catalysed by adenosine deaminase: MicB006_0822.
- Deoxyinosine <=> Hypoxanthine. Deoxyinosine + Orthophosphate <=> Hypoxanthine + 2-Deoxy-D-ribose 1-phosphate (R02748, EC 2.4.2.1). Catalysed by purine-nucleoside phosphorylase: MicB006_2014.
- AMP <=> Adenine. AMP + Diphosphate <=> Adenine + 5-Phospho-alpha-D-ribose 1-diphosphate (R00190, EC 2.4.2.7). Catalysed by adenine phosphoribosyltransferase: MicB006_0122, MicB006_5362.
- Adenosine <=> AMP. ATP + Adenosine <=> ADP + AMP (R00185, EC 2.7.1.20). Catalysed by adenosine kinase: MicB006_3577.
- Adenosine <=> Adenine. Adenosine + Orthophosphate <=> Adenine + alpha-D-Ribose 1-phosphate (R01561, EC 2.4.2.1). Catalysed by purine-nucleoside phosphorylase: MicB006_2014.
- Xanthine => Xanthosine 5'-phosphate. Xanthosine 5'-phosphate + Diphosphate <=> Xanthine + 5-Phospho-alpha-D-ribose 1-diphosphate (R02142, EC 2.4.2.8). Catalysed by hypoxanthine phosphoribosyltransferase: MicB006_1932.
- Xanthosine 5'-phosphate => Xanthosine. Xanthosine 5'-phosphate + H2O <=> Xanthosine + Orthophosphate (R02719, EC 3.1.3.5). Catalysed by 5'-nucleotidase: MicB006_1980; 5'-nucleotidase: MicB006_3231; 5'/3'-nucleotidase: MicB006_5080.
- Xanthosine <=> Xanthine. Xanthosine + Orthophosphate <=> Xanthine + alpha-D-Ribose 1-phosphate (R02297, EC 2.4.2.1). Catalysed by purine-nucleoside phosphorylase: MicB006_2014.
- Urea => HCO3- + Ammonia. Urea + 2 H2O <=> HCO3- + 2 Ammonia (R13420, EC 3.5.1.5). Catalysed by urease subunit alpha: MicB006_3526, MicB006_3026; urease subunit beta: MicB006_3527, MicB006_3027; urease subunit gamma: MicB006_3528, MicB006_3028.
- ADP => P1,P4-Bis(5'-adenosyl)tetraphosphate. ADP + ATP <=> Orthophosphate + P1,P4-Bis(5'-adenosyl)tetraphosphate (R00126, EC 2.7.7.53). Catalysed by ATP adenylyltransferase: MicB006_5318.
- ATP => 3',5'-Cyclic AMP. ATP <=> 3',5'-Cyclic AMP + Diphosphate (R00089, EC 4.6.1.1). Catalysed by adenylate cyclase: MicB006_2566.
- 3',5'-Cyclic AMP => AMP. 3',5'-Cyclic AMP + H2O <=> AMP (R00191, EC 3.1.4.53). Catalysed by 3',5'-cyclic-AMP phosphodiesterase: MicB006_1982.
- GMP => IMP. IMP + Ammonia + NADP+ <=> GMP + NADPH + H+ (R01134, EC 1.7.1.7). Catalysed by GMP reductase: MicB006_0868.
- Guanine => GMP. GMP + Diphosphate <=> Guanine + 5-Phospho-alpha-D-ribose 1-diphosphate (R01229, EC 2.4.2.8). Catalysed by hypoxanthine phosphoribosyltransferase: MicB006_1932.
- dGTP => dGMP. dGTP + H2O <=> dGMP + Diphosphate (R01855, EC 3.6.1.-). Catalysed by XTP/dITP diphosphohydrolase: MicB006_1193.
- dGMP <=> Deoxyguanosine. dGMP + H2O <=> Deoxyguanosine + Orthophosphate (R01968, EC 3.1.3.5). Catalysed by 5'-nucleotidase: MicB006_1980; 5'-nucleotidase: MicB006_3231; 5'/3'-nucleotidase: MicB006_5080.
- dGMP <=> dGDP. ATP + dGMP <=> ADP + dGDP (R02090, EC 2.7.4.8). Catalysed by guanylate kinase: MicB006_5406.
- N6-Succino-2-amino-2'-deoxyadenylate => dZMP. N6-Succino-2-amino-2'-deoxyadenylate <=> dZMP + Fumarate (R12851, EC 4.3.2.2). Catalysed by adenylosuccinate lyase: MicB006_0201.
- dZMP => dZDP. dZMP + ATP <=> dZDP + ADP (R12852, EC 2.7.4.8). Catalysed by guanylate kinase: MicB006_5406.
- dZDP => dZTP. dZDP + ATP <=> dZTP + ADP (R12853, EC 2.7.4.6). Catalysed by nucleoside-diphosphate kinase: MicB006_3923.
- Deoxyguanosine <=> Guanine. Deoxyguanosine + Orthophosphate <=> Guanine + 2-Deoxy-D-ribose 1-phosphate (R01969, EC 2.4.2.1). Catalysed by purine-nucleoside phosphorylase: MicB006_2014.
- dGTP => Deoxyguanosine. dGTP + H2O <=> Deoxyguanosine + Triphosphate (R01856, EC 3.1.5.1). Catalysed by dGTPase: MicB006_5191, MicB006_3829.
- GTP => Guanosine 3'-diphosphate 5'-triphosphate. ATP + GTP <=> AMP + Guanosine 3'-diphosphate 5'-triphosphate (R00429, EC 2.7.6.5). Catalysed by GTP diphosphokinase / guanosine-3',5'-bis(diphosphate) 3'-diphosphatase: MicB006_5363, MicB006_3558.
- Guanosine 3'-diphosphate 5'-triphosphate <=> Guanosine 3',5'-bis(diphosphate). Guanosine 3'-diphosphate 5'-triphosphate + H2O <=> Guanosine 3',5'-bis(diphosphate) + Orthophosphate (R03409, EC 3.6.1.11, 3.6.1.40). Catalysed by exopolyphosphatase / guanosine-5'-triphosphate,3'-diphosphate pyrophosphatase: MicB006_0933, MicB006_4678.
- Guanosine 3',5'-bis(diphosphate) <=> GDP. Guanosine 3',5'-bis(diphosphate) + H2O <=> GDP + Diphosphate (R00336, EC 3.1.7.2). Catalysed by GTP diphosphokinase / guanosine-3',5'-bis(diphosphate) 3'-diphosphatase: MicB006_5363, MicB006_3558.
- GTP => 3',5'-Cyclic GMP. GTP <=> 3',5'-Cyclic GMP + Diphosphate (R00434, EC 4.6.1.1). Catalysed by adenylate cyclase: MicB006_2566.
- IDP <=> ITP. ATP + IDP <=> ADP + ITP (R00722, EC 2.7.4.6). Catalysed by nucleoside-diphosphate kinase: MicB006_3923.
- ITP => IMP. ITP + H2O <=> IMP + Diphosphate (R00720, EC 3.6.1.66). Catalysed by XTP/dITP diphosphohydrolase: MicB006_1193.
- ADP-ribose => D-Ribose 5-phosphate. ADP-ribose + H2O <=> AMP + D-Ribose 5-phosphate (R01054, EC 3.6.1.13, 3.6.1.-). Catalysed by ADP-ribose diphosphatase: MicB006_0293.
- alpha-D-Ribose 1-phosphate <=> D-Ribose 5-phosphate (R01057, EC 5.4.2.2). Catalysed by phosphoglucomutase: MicB006_5176.
- XTP => Xanthosine 5'-phosphate. XTP + H2O <=> Xanthosine 5'-phosphate + Diphosphate (R02720, EC 3.6.1.66). Catalysed by XTP/dITP diphosphohydrolase: MicB006_1193.
- dIDP <=> dITP. ATP + dIDP <=> ADP + dITP (R03530, EC 2.7.4.6). Catalysed by nucleoside-diphosphate kinase: MicB006_3923.
- dITP => 2'-Deoxyinosine 5'-phosphate. dITP + H2O <=> 2'-Deoxyinosine 5'-phosphate + Diphosphate (R03531, EC 3.6.1.66). Catalysed by XTP/dITP diphosphohydrolase: MicB006_1193.
- 2',3'-Cyclic AMP => 3'-AMP. 2',3'-Cyclic AMP + H2O <=> 3'-AMP (R03537, EC 3.1.4.16). Catalysed by 2',3'-cyclic-nucleotide 2'-phosphodiesterase / 3'-nucleotidase: MicB006_2303.
- 3'-AMP => Adenosine. 3'-AMP + H2O <=> Adenosine + Orthophosphate (R01562, EC 3.1.3.6). Catalysed by 2',3'-cyclic-nucleotide 2'-phosphodiesterase / 3'-nucleotidase: MicB006_2303; 5'/3'-nucleotidase: MicB006_5080.
- 2',3'-Cyclic GMP => Guanosine 3'-phosphate. 2',3'-Cyclic GMP + H2O <=> Guanosine 3'-phosphate (R05135, EC 3.1.4.16). Catalysed by 2',3'-cyclic-nucleotide 2'-phosphodiesterase / 3'-nucleotidase: MicB006_2303.
- Guanosine 3'-phosphate => Guanosine. Guanosine 3'-phosphate + H2O <=> Guanosine + Orthophosphate (R02148, EC 3.1.3.6). Catalysed by 2',3'-cyclic-nucleotide 2'-phosphodiesterase / 3'-nucleotidase: MicB006_2303; 5'/3'-nucleotidase: MicB006_5080.
- Sulfate => Adenylyl sulfate. ATP + Sulfate <=> Diphosphate + Adenylyl sulfate (R00529, EC 2.7.7.4). Catalysed by sulfate adenylyltransferase subunit 1: MicB006_0793; sulfate adenylyltransferase subunit 2: MicB006_0792; sulfate adenylyltransferase: MicB006_4386.
- Adenylyl sulfate => P1,P4-Bis(5'-adenosyl)tetraphosphate. Adenylyl sulfate + ATP <=> Sulfate + P1,P4-Bis(5'-adenosyl)tetraphosphate (R01618, EC 2.7.7.53). Catalysed by ATP adenylyltransferase: MicB006_5318.

Modules complete in this genome:
- De novo purine biosynthesis, PRPP + glutamine => IMP (M00048)
- Adenine ribonucleotide biosynthesis, IMP => ADP,ATP (M00049)
- Guanine ribonucleotide biosynthesis, IMP => GDP,GTP (M00050)
- Deoxyribonucleotide biosynthesis, ADP/GDP/CDP/UDP => dATP/dGTP/dCTP/dUTP (M00053)
- PRPP biosynthesis, ribose-5P => PRPP (M00005)
